ATP-driven transport in an organism or community that the file does not name
Subsystem of NT5045 (franciscozorrilla/melanie_screen_GEMs), a genome-scale metabolic model of an organism or community that the file does not name. It holds 3 reactions and 2 genes.
The model file names no subsystems; reactions are grouped by the subsystem or pathway that their identifiers have in BiGG, VMH, KEGG or MetaCyc, so a group may be only a fragment of its pathway.

- ATP [cytosol] + H2O [cytosol] + L-Arginine [extracellular space] → ADP [cytosol] + L-Arginine [cytosol] + H+ [cytosol] + Phosphate [cytosol]. L-arginine transport via ABC system (EC 3.6.3.21), encoded by NZ_NNSR01000026_1_151 or NZ_NNSR01000046_1_50.
- ATP [cytosol] + H2O [cytosol] + L-Lysine [extracellular space] → ADP [cytosol] + H+ [cytosol] + L-Lysine [cytosol] + Phosphate [cytosol]. L-lysine transport via ABC system (EC 3.6.3.21), encoded by NZ_NNSR01000046_1_50.
- ATP [cytosol] + H2O [cytosol] + L-Threonine [extracellular space] → ADP [cytosol] + H+ [cytosol] + Phosphate [cytosol] + L-Threonine [cytosol]. L-threonine transport via ABC system, encoded by NZ_NNSR01000046_1_50.

Genes: NZ_NNSR01000026_1_151, NZ_NNSR01000046_1_50